# Cardiolipin Biosynthesis CL(i-12:0/13:0/i-15:0/i-24:0) (SMP0228211)

Organism: Homo sapiens
Category: Metabolite Pathway / Metabolic

## Summary
Cardiolipin (CL) is an important component of the inner mitochondrial membrane where it constitutes about 20% of the total lipid composition. It is essential for the optimal function of numerous enzymes that are involved in mitochondrial energy metabolism (Wikipedia). Cardiolipin biosynthesis occurs mainly in the mitochondria, but there also exists an alternative synthesis route for CDP-diacylglycerol that takes place in the endoplasmic reticulum. This second route may supplement this pathway. All membrane-localized enzymes are coloured dark green in the image. First, dihydroxyacetone phosphate (or glycerone phosphate) from glycolysis is used by the cytosolic enzyme glycerol-3-phosphate dehydrogenase [NAD(+)] to synthesize sn-glycerol 3-phosphate. Second, the mitochondrial outer membrane enzyme glycerol-3-phosphate acyltransferase esterifies an acyl-group to the sn-1 position of sn-glycerol 3-phosphate to form 1-acyl-sn-glycerol 3-phosphate (lysophosphatidic acid or LPA). Third, the enzyme 1-acyl-sn-glycerol-3-phosphate acyltransferase converts LPA into phosphatidic acid (PA or 1,2-diacyl-sn-glycerol 3-phosphate) by esterifying an acyl-group to the sn-2 position of the glycerol backbone. PA is then transferred to the inner mitochondrial membrane to continue cardiolipin synthesis. Fourth, magnesium-dependent phosphatidate cytidylyltransferase catalyzes the conversion of PA into CDP-diacylglycerol. Fifth, CDP-diacylglycerol--glycerol-3-phosphate 3-phosphatidyltransferase synthesizes phosphatidylglycerophosphate (PGP). Sixth, phosphatidylglycerophosphatase and protein-tyrosine phosphatase dephosphorylates PGP to form phosphatidylglycerol (PG). Last, cardiolipin synthase catalyzes the synthesis of cardiolipin by transferring a phosphatidyl group from a second CDP-diacylglycerol to PG. It requires a divalent metal cation cofactor.

## Reactions among these elements
1. Dihydroxyacetone phosphate + NADH => Glycerol 3-phosphate + NAD; catalysed by Glycerol-3-phosphate dehydrogenase [NAD(+)], cytoplasmic (GPD1)
2. Isododecanoyl-CoA + Glycerol 3-phosphate => Coenzyme A + LysoPA(i-12:0/0:0); catalysed by Glycerol-3-phosphate acyltransferase (GPAM)

## Proteins
Glycerol-3-phosphate dehydrogenase [NAD(+)], cytoplasmic (GPD1, P21695); 1-Acyl-sn-glycerol-3-phosphate acyltransferase epsilon (AGPAT5, Q9NUQ2); Phosphatidate cytidylyltransferase 2 (CDS2, O95674); CDP-diacylglycerol--glycerol-3-phosphate 3-phosphatidyltransferase, mitochondrial (PGS1, Q32NB8); Phosphatidylglycerophosphatase and protein-tyrosine phosphatase 1 (PTPMT1, Q8WUK0); Cardiolipin synthase (CRLS1, Q9UJA2); Glycerol-3-phosphate acyltransferase

## Genes in the diagram
GPAM

## Metabolites
CDP-DG(i-15:0/i-24:0); Coenzyme A; Cytidine monophosphate; Cytidine triphosphate; Dihydroxyacetone phosphate; Glycerol 3-phosphate; Hydrogen Ion; Isododecanoyl-CoA; LysoPA(i-12:0/0:0); NAD; NADH; PG(16:0/16:0); Phosphate; Pyrophosphate; Tridecanoyl-CoA; Water

## References
PMID 16678169, PMID 21173190, PMID 22409430, PMID 18238778, PMID 16460752, PMID 24549054, PMID 7772607, PMID 14702039, PMID 17974005